Monoterpenoid biosynthesis in Coprobacter secundus subsp. similis
Subsystem of 2751153.3 (emmamglass/ProbioticsAndWomensHealth), a genome-scale metabolic model of Coprobacter secundus subsp. similis. It holds 4 reactions and 1 gene.
The model file names no subsystems; reactions are grouped by the subsystem or pathway that their identifiers have in BiGG, VMH, KEGG or MetaCyc, so a group may be only a fragment of its pathway.

1. (-)-Limonene,NADPH:oxygen oxidoreductase (6-hydroxylating) (rxn01786_c), EC 1.14.13.48
   Limonene + NADPH + O2 + H+ → (-)-trans-Carveol + H2O + NADP  (cytosol)
   Genes: ag:AAC25032

2. Carveol Dehydrogenase (rxn19263_c), EC 1.1.1.243
   NADP + (-)-trans-Carveol ⇌ Carvol + NADPH + H+  (cytosol)
   Genes: ag:AAC25032

3. (-)-Limonene,NADPH:oxygen oxidoreductase (7-hydroxylating) (rxn01788_c), EC 1.14.13.49
   NADPH + O2 + H+ + Limonene → Perillyl alcohol + H2O + NADP  (cytosol)
   Genes: ag:AAC25032

4. Geranyl-Diphosphate Diphosphate-Lyase [Cyclizing, (-)-Endo-Fenchol-Forming] (rxn01467_c), EC 4.2.3.10
   H2O + Geranyldiphosphate ⇌ Fenchyl alcohol + PPi + H+  (cytosol)